Streptomycin biosynthesis in Hafnia paralvei (metagenomic species pangenome msp_1331)
Subsystem of Gut microbiome atlas model msp_1331, a genome-scale metabolic model of Hafnia paralvei (metagenomic species pangenome msp_1331). It holds 4 reactions.
The model file names no subsystems; reactions are grouped by the subsystem or pathway that their identifiers have in BiGG, VMH, KEGG or MetaCyc, so a group may be only a fragment of its pathway.

reaction | equation | compartment | EC | gene rule | PMID
ATP:D-glucose 6-phosphotransferase | ATP + D-Glucose → ADP + D-glucose-6-phosphate | cytosol | 2.7.1.1, 2.7.1.2 | - | -
1D-myo-Inositol 3-phosphate phosphahydrolase | H2O + Inositol 3-phosphate → Phosphate + H+ + L-Inositol | cytosol | 3.1.3.25 | - | -
dTDPglucose 4,6-hydro-lyase | dTDPglucose → H2O + dTDP-4-oxo-6-deoxy-D-glucose | cytosol | 4.2.1.46 | - | -
dTDP-4-dehydro-6-deoxy-D-glucose 3,5-epimerase | dTDP-4-oxo-6-deoxy-D-glucose ⇌ dTDP-4-oxo-L-rhamnose | cytosol | 5.1.3.13 | - | -